Fatty acid biosynthesis in an organism or community that the file does not name
Subsystem of ModelinRefCondition_fprica (SystemsBioinformatics/cbmpy), a genome-scale metabolic model of an organism or community that the file does not name. It holds 30 reactions.
The model file names no subsystems; reactions are grouped by the subsystem or pathway that their identifiers have in BiGG, VMH, KEGG or MetaCyc, so a group may be only a fragment of its pathway.

1. stearoyl-CoA desaturase (delta-9 desaturase) (DES_9)
   2 H+ + O2 + Octadecanoyl-ACP (n-C18_0ACP) + 2 Reduced ferredoxin => 2 H2O + cis-octadec-9-enoyl-[acyl-carrier protein] (n-C18_1) + 2 Oxidized ferredoxin  (cytosol)

2. glycerol-3-phosphate acyltransferase (C18_1) (G3PAT181_9)
   cis-octadec-9-enoyl-[acyl-carrier protein] (n-C18_1) + Glycerol 3-phosphate => acyl carrier protein + 1-octadec-9-enoyl-sn-glycerol 3-phosphate  (cytosol)

3. 1-octadec-enoyl-sn-glycerol 3-phosphate O-acyltransferase (n-C18_1) (AGPAT181_9)
   1-octadec-9-enoyl-sn-glycerol 3-phosphate + cis-octadec-9-enoyl-[acyl-carrier protein] (n-C18_1) => acyl carrier protein + 1,2-dioctadec-9-enoyl-sn-glycerol 3-phosphate  (cytosol)

4. CDP-diacylglycerol synthetase (n-C18_1) (DASYN181_9)
   H+ + 1,2-dioctadec-9-enoyl-sn-glycerol 3-phosphate + CTP => Diphosphate + CDP-1,2-dioctadec-9-enoylglycerol  (cytosol)

5. Phosphatidylglycerol synthase (n-C18_1) (PGSA181_9)
   CDP-1,2-dioctadec-9-enoylglycerol + Glycerol 3-phosphate => H+ + CMP + Phosphatidylglycerophosphate (dioctadec-9-enoyl, n-C18_1)  (cytosol)

6. phosphatidylglycerol phosphate phosphatase (n-C18_1) (PGPP181_9)
   H2O + Phosphatidylglycerophosphate (dioctadec-9-enoyl, n-C18_1) => Phosphate + Phosphatidylglycerol (dioctadec-9-enoyl, n-C18_1)  (cytosol)

7. stearoyl-CoA desaturase (delta-12 desaturase) (DES_12)
   2 H+ + O2 + cis-octadec-9-enoyl-[acyl-carrier protein] (n-C18_1) + 2 Reduced ferredoxin => 2 H2O + linoleoyl-ACP (n-C18_2ACP) + 2 Oxidized ferredoxin  (cytosol)

8. stearoyl-CoA desaturase (delta-6 desaturase) (DES_6B)
   2 H+ + O2 + linoleoyl-ACP (n-C18_2ACP) + 2 Reduced ferredoxin => 2 H2O + G-linolenoilACP + 2 Oxidized ferredoxin  (cytosol)

9. 1-octadec-enoyl-sn-glycerol 3-phosphate O-acyltransferase (n-C18_3) (AGPAT183_6_9_12)
   1-octadec-6-9-12trienoyl-sn-glycerol 3-phosphate + G-linolenoilACP => acyl carrier protein + 1,2-dioctadec-6-9-12-trienoyl-sn-glycerol 3-phosphate  (cytosol)

10. CDP-diacylglycerol synthetase (n-C18_3) (DASYN183_6_9_12)
   H+ + 1,2-dioctadec-6-9-12-trienoyl-sn-glycerol 3-phosphate + CTP => Diphosphate + CDP-1,2-dioctadec-6-9-12-trienoylglycerol  (cytosol)

11. Phosphatidylglycerol synthase (n-C18_3) (PGSA183_6_9_12)
   CDP-1,2-dioctadec-6-9-12-trienoylglycerol + Glycerol 3-phosphate => H+ + CMP + Phosphatidylglycerophosphate (dioctadec-6-9-12-trienoyl, n-C18_3)  (cytosol)

12. phosphatidylglycerol phosphate phosphatase (n-C18_3) (PGPP183_6_9_12)
   H2O + Phosphatidylglycerophosphate (dioctadec-6-9-12-trienoyl, n-C18_3) => Phosphate + Phosphatidylglycerol (dioctadec-6-9-12-trienoyl, n-C18_3)  (cytosol)

13. glycerol-3-phosphate acyltransferase (C18_4) (G3PAT184_6_9_12_15)
   G-linolenoilACP + Glycerol 3-phosphate => acyl carrier protein + 1-octadec-6-9-12trienoyl-sn-glycerol 3-phosphate  (cytosol)

14. 1-octadec-enoyl-sn-glycerol 3-phosphate O-acyltransferase (n-C18_2) (AGPAT182_9_12)
   1-octadec-9-12-dienoyl-sn-glycerol 3-phosphate + linoleoyl-ACP (n-C18_2ACP) => acyl carrier protein + 1,2-dioctadec-9-12-dienoyl-sn-glycerol 3-phosphate  (cytosol)

15. CDP-diacylglycerol synthetase (n-C18_2) (DASYN182_9_12)
   H+ + 1,2-dioctadec-9-12-dienoyl-sn-glycerol 3-phosphate + CTP => Diphosphate + CDP-1,2-dioctadec-9-12-dienoylglycerol  (cytosol)

16. Phosphatidylglycerol synthase (n-C18_2) (PGSA182_9_12)
   CDP-1,2-dioctadec-9-12-dienoylglycerol + Glycerol 3-phosphate => H+ + CMP + Phosphatidylglycerophosphate (dioctadec-9-12-dienoyl, n-C18_2)  (cytosol)

17. phosphatidylglycerol phosphate phosphatase (n-C18_2) (PGPP182_9_12)
   H2O + Phosphatidylglycerophosphate (dioctadec-9-12-dienoyl, n-C18_2) => Phosphate + Phosphatidylglycerol (dioctadec-9-12-dienoyl, n-C18_2)  (cytosol)

18. stearoyl-CoA desaturase (delta-15 desaturase) (DES_15)
   2 H+ + O2 + linoleoyl-ACP (n-C18_2ACP) + 2 Reduced ferredoxin => 2 H2O + 2 Oxidized ferredoxin + A-lineloyl-ACP (n-C18_3ACP)  (cytosol)

19. glycerol-3-phosphate acyltransferase (C18_3) (G3PAT183_9_12_15)
   A-lineloyl-ACP (n-C18_3ACP) + Glycerol 3-phosphate => acyl carrier protein + 1-octadec-9-12-15-trienoyl-sn-glycerol 3-phosphate  (cytosol)

20. 1-octadec-enoyl-sn-glycerol 3-phosphate O-acyltransferase (n-C18_3) (AGPAT183_9_12_15)
   A-lineloyl-ACP (n-C18_3ACP) + 1-octadec-9-12-15-trienoyl-sn-glycerol 3-phosphate => acyl carrier protein + 1,2-dioctadec-9-12-15-trienoyl-sn-glycerol 3-phosphate  (cytosol)

21. CDP-diacylglycerol synthetase (n-C18_3) (DASYN183_9_12_15)
   H+ + 1,2-dioctadec-9-12-15-trienoyl-sn-glycerol 3-phosphate + CTP => Diphosphate + CDP-1,2-dioctadec-9-12-15-trienoylglycerol  (cytosol)

22. Phosphatidylglycerol synthase (n-C18_3) (PGSA183_9_12_15)
   CDP-1,2-dioctadec-9-12-15-trienoylglycerol + Glycerol 3-phosphate => H+ + CMP + Phosphatidylglycerophosphate (dioctadec-9-12-15-trienoyl, n-C18_3)  (cytosol)

23. phosphatidylglycerol phosphate phosphatase (n-C18_3) (PGPP183_9_12_15)
   H2O + Phosphatidylglycerophosphate (dioctadec-9-12-15-trienoyl, n-C18_3) => Phosphate + Phosphatidylglycerol (dioctadec-9-12-15-trienoyl, n-C18_3)  (cytosol)

24. stearoyl-CoA desaturase (delta-6 desaturase) (DES_6)
   2 H+ + O2 + 2 Reduced ferredoxin + A-lineloyl-ACP (n-C18_3ACP) => 2 H2O + OctadecatetraenoilACP + 2 Oxidized ferredoxin  (cytosol)

25. glycerol-3-phosphate acyltransferase (C18_3) (G3PAT183_6_9_12)
   OctadecatetraenoilACP + Glycerol 3-phosphate => acyl carrier protein + 1-octadec-6-9-12-15-tetraenoyl-sn-glycerol 3-phosphate  (cytosol)

26. 1-octadec-enoyl-sn-glycerol 3-phosphate O-acyltransferase (n-C18_4) (AGPAT184_6_9_12_15)
   1-octadec-6-9-12-15-tetraenoyl-sn-glycerol 3-phosphate + OctadecatetraenoilACP => acyl carrier protein + 1,2-dioctadec-6-9-12-15-tetraenoyl-sn-glycerol 3-phosphate  (cytosol)

27. CDP-diacylglycerol synthetase (n-C18_4) (DASYN184_6_9_12_15)
   H+ + 1,2-dioctadec-6-9-12-15-tetraenoyl-sn-glycerol 3-phosphate + CTP => Diphosphate + CDP-1,2-dioctadec-6-9-12-15-tetraenoylglycerol  (cytosol)

28. Phosphatidylglycerol synthase (n-C18_4) (PGSA184_6_9_12_15)
   CDP-1,2-dioctadec-6-9-12-15-tetraenoylglycerol + Glycerol 3-phosphate => H+ + CMP + Phosphatidylglycerophosphate (dioctadec-6-9-12-15-tetraenoyl, n-C18_4)  (cytosol)

29. phosphatidylglycerol phosphate phosphatase (n-C18_4) (PGPP184_6_9_12_15)
   H2O + Phosphatidylglycerophosphate (dioctadec-6-9-12-15-tetraenoyl, n-C18_4) => Phosphate + Phosphatidylglycerol (dioctadec-6-9-12-15-tetraenoyl, n-C18_4)  (cytosol)

30. glycerol-3-phosphate acyltransferase (C18_2) (G3PAT182_9_12)
   linoleoyl-ACP (n-C18_2ACP) + Glycerol 3-phosphate => acyl carrier protein + 1-octadec-9-12-dienoyl-sn-glycerol 3-phosphate  (cytosol)